# Phospholipid Biosynthesis CL(14:1(11Z)/20:1(11Z)/14:1(9Z)/20:1(13Z)) (PW759577)

Organism: Escherichia coli
Category: Metabolic

## Description
Phospholipids are membrane components in E. coli. The major phospholipids of E. coli are phosphatidylethanolamine, phosphatidylglycerol and cardiolipin. All phospholipids contain sn-glycerol-3-phosphate esterified with fatty acids at the sn-1 and sn-2 positions. The reaction starts from a glycerone phosphate (dihydroxyacetone phosphate) produced in glycolysis. The glycerone phosphate is transformed to a sn-glycerol 3-phosphate (glycerol 3 phosphate) by NADPH driven glycerol-3-phosphate dehydrogenase. Sn-glycerol 3-phosphate is transformed to a 1-acyl-sn-glycerol 3-phosphate(1-oleyl-2-lyso-phosphatidate , 1-palmitoylglycerol 3-phosphate , 1-stearoyl-sn-glycerol 3-phosphate). This can be achieve by a sn-glycerol-3-phosphate 1-0-acyltransferase that interacts either with a long-chain acyl-CoA or with an acyl-[acp]. The 1-acyl-sn-glycerol 3-phosphate is transformed into a 1,2-diacyl-sn-glycerol 3-phosphate through a 1-acylglycerol-3-phosphate O-acyltransferase. This compound is then converted into a CPD-diacylglycerol through a CTP (phosphatidate cytididyltransferase. CPD-diacylglycerol can be transformed either to a L-1-phosphatidylserine or a L-1-phosphatidylglycerol-phosphate through a phosphatidylserine synthase or a phosphatidylglycerophosphate synthase respectively. The L-1-phosphatidylserine transforms into L-1-phosphatidylethanolamine through a phosphatidylserine decarboxylase, o the other hand L-1-phosphatidylglycerol-phosphate gets transformed into a L-1-phosphatidyl-glycerol through a phosphatidylglycerophosphatase. These 2 products combines produce a cardiolipin and a ethanolamine. The L-1 phosphatidyl-glycerol can also interact with cardiolipin synthase resulting in a glycerol and a cardiolipin.

## References
PMID 26443744